One subsystem of blankName (saracardoso/Metabolic_Models), a genome-scale metabolic model of Homo sapiens: 29 reactions and 1 gene.

1. MAR02227, EC 2.3.1.85
   [ACP] + propanoyl-CoA => CoA + propanoyl-[ACP]  (cytosol)
   Genes: FASN

2. MAR02228, EC 2.3.1.85
   H+ + malonyl-[ACP] + propanoyl-[ACP] => [ACP] + 3-oxopentanoyl-[ACP] + CO2  (cytosol)
   Genes: FASN

3. MAR02229, EC 2.3.1.85
   3-oxopentanoyl-[ACP] + H+ + NADPH => 3-hydroxypentanoyl-[ACP] + NADP+  (cytosol)
   Genes: FASN

4. MAR02230, EC 2.3.1.85
   3-hydroxypentanoyl-[ACP] => (2E)-pentenoyl-[ACP] + H2O  (cytosol)
   Genes: FASN

5. MAR02231, EC 2.3.1.85
   (2E)-pentenoyl-[ACP] + H+ + NADPH => NADP+ + pentanoyl-[ACP]  (cytosol)
   Genes: FASN

6. MAR02232, EC 2.3.1.85
   H+ + malonyl-[ACP] + pentanoyl-[ACP] => [ACP] + 3-oxoheptanoyl-[ACP] + CO2  (cytosol)
   Genes: FASN

7. MAR02233, EC 2.3.1.85
   3-oxoheptanoyl-[ACP] + H+ + NADPH => 3-hydroxyheptanoyl-[ACP] + NADP+  (cytosol)
   Genes: FASN

8. MAR02234, EC 2.3.1.85
   3-hydroxyheptanoyl-[ACP] => (2E)-heptenoyl-[ACP] + H2O  (cytosol)
   Genes: FASN

9. MAR02235, EC 2.3.1.85
   (2E)-heptenoyl-[ACP] + H+ + NADPH => heptanoyl-[ACP] + NADP+  (cytosol)
   Genes: FASN

10. MAR02236, EC 2.3.1.85
   H+ + heptanoyl-[ACP] + malonyl-[ACP] => [ACP] + 3-oxononanoyl-[ACP] + CO2  (cytosol)
   Genes: FASN

11. MAR02237, EC 2.3.1.85
   3-oxononanoyl-[ACP] + H+ + NADPH => 3-hydroxynonanoyl-[ACP] + NADP+  (cytosol)
   Genes: FASN

12. MAR02238, EC 2.3.1.85
   3-hydroxynonanoyl-[ACP] => (2E)-nonenoyl-[ACP] + H2O  (cytosol)
   Genes: FASN

13. MAR02239, EC 2.3.1.85
   (2E)-nonenoyl-[ACP] + H+ + NADPH => NADP+ + nonanoyl-[ACP]  (cytosol)
   Genes: FASN

14. MAR02240, EC 2.3.1.85
   H+ + malonyl-[ACP] + nonanoyl-[ACP] => [ACP] + 3-oxoundecanoyl-[ACP] + CO2  (cytosol)
   Genes: FASN

15. MAR02241, EC 2.3.1.85
   3-oxoundecanoyl-[ACP] + H+ + NADPH => 3-hydroxyundecanoyl-[ACP] + NADP+  (cytosol)
   Genes: FASN

16. MAR02242, EC 2.3.1.85
   3-hydroxyundecanoyl-[ACP] => (2E)-undecenoyl-[ACP] + H2O  (cytosol)
   Genes: FASN

17. MAR02243, EC 2.3.1.85
   (2E)-undecenoyl-[ACP] + H+ + NADPH => NADP+ + undecanoyl-[ACP]  (cytosol)
   Genes: FASN

18. MAR02244, EC 2.3.1.85
   H+ + malonyl-[ACP] + undecanoyl-[ACP] => [ACP] + 3-oxotridecanoyl-[ACP] + CO2  (cytosol)
   Genes: FASN

19. MAR02245, EC 2.3.1.85
   3-oxotridecanoyl-[ACP] + H+ + NADPH => 3-hydroxytridecanoyl-[ACP] + NADP+  (cytosol)
   Genes: FASN

20. MAR02246, EC 2.3.1.85
   3-hydroxytridecanoyl-[ACP] => (2E)-tridecenoyl-[ACP] + H2O  (cytosol)
   Genes: FASN

21. MAR02247, EC 2.3.1.85
   (2E)-tridecenoyl-[ACP] + H+ + NADPH => NADP+ + tridecanoyl-[ACP]  (cytosol)
   Genes: FASN

22. MAR02249, EC 2.3.1.85
   H+ + malonyl-[ACP] + tridecanoyl-[ACP] => [ACP] + 3-oxopentadecanoyl-[ACP] + CO2  (cytosol)
   Genes: FASN

23. MAR02250, EC 2.3.1.85
   3-oxopentadecanoyl-[ACP] + H+ + NADPH => 3-hydroxypentadecanoyl-[ACP] + NADP+  (cytosol)
   Genes: FASN

24. MAR02251, EC 2.3.1.85
   3-hydroxypentadecanoyl-[ACP] => (2E)-pentadecenoyl-[ACP] + H2O  (cytosol)
   Genes: FASN

25. MAR02252, EC 2.3.1.85
   (2E)-pentadecenoyl-[ACP] + H+ + NADPH => NADP+ + pentadecanoyl-[ACP]  (cytosol)
   Genes: FASN

26. MAR02254, EC 2.3.1.85
   H+ + malonyl-[ACP] + pentadecanoyl-[ACP] => [ACP] + 3-oxoheptadecanoyl-[ACP] + CO2  (cytosol)
   Genes: FASN

27. MAR02255, EC 2.3.1.85
   3-oxoheptadecanoyl-[ACP] + H+ + NADPH => 3-hydroxyheptadecanoyl-[ACP] + NADP+  (cytosol)
   Genes: FASN

28. MAR02256, EC 2.3.1.85
   3-hydroxyheptadecanoyl-[ACP] => (2E)-heptadecenoyl-[ACP] + H2O  (cytosol)
   Genes: FASN

29. MAR02257, EC 2.3.1.85
   (2E)-heptadecenoyl-[ACP] + H+ + NADPH => heptadecanoyl-[ACP] + NADP+  (cytosol)
   Genes: FASN

Subsystem: Fatty acid biosynthesis (odd-chain)